One subsystem of AGORA2 Lachnoclostridium nov ERR2230076, a genome-scale metabolic model of Lachnoclostridium nov ERR2230076, version 2.01: 114 reactions and 122 genes (part 2 of 2).
Reactions are grouped by the subsystem they have in other AGORA2 strains.

- ATP [cytoplasm] + Glycyl-L-glutamate [extracellular] + Water [cytoplasm] => ADP [cytoplasm] + Glycyl-L-glutamate [cytoplasm] + proton [cytoplasm] + hydrogenphosphate [cytoplasm]. Glycyl-L-glutamate transport via ABC system, encoded by ERR2230076.contigs.RAST.CDS.2126 or ERR2230076.contigs.RAST.CDS.2481 or ERR2230076.contigs.RAST.CDS.2144 or ERR2230076.contigs.RAST.CDS.2149 or ERR2230076.contigs.RAST.CDS.1362 or ERR2230076.contigs.RAST.CDS.1227 or ERR2230076.contigs.RAST.CDS.527 or ERR2230076.contigs.RAST.CDS.2151 or ERR2230076.contigs.RAST.CDS.2479 or ERR2230076.contigs.RAST.CDS.1364 or ERR2230076.contigs.RAST.CDS.2142 or ERR2230076.contigs.RAST.CDS.1385 or ERR2230076.contigs.RAST.CDS.2128 or ERR2230076.contigs.RAST.CDS.520 or ERR2230076.contigs.RAST.CDS.2127 or ERR2230076.contigs.RAST.CDS.2150 or ERR2230076.contigs.RAST.CDS.1384 or ERR2230076.contigs.RAST.CDS.2480 or ERR2230076.contigs.RAST.CDS.2145 or ERR2230076.contigs.RAST.CDS.1363 or ERR2230076.contigs.RAST.CDS.2146 or ERR2230076.contigs.RAST.CDS.781 or ERR2230076.contigs.RAST.CDS.1360 or ERR2230076.contigs.RAST.CDS.522 or ERR2230076.contigs.RAST.CDS.519 or ERR2230076.contigs.RAST.CDS.2482 or ERR2230076.contigs.RAST.CDS.2153 or ERR2230076.contigs.RAST.CDS.2125.
- Glycylleucine [extracellular] + proton [extracellular] => Glycylleucine [cytoplasm] + proton [cytoplasm]. Transport of Glycylleucine by the Apical Pept1 Amino Acid Transporters, encoded by ERR2230076.contigs.RAST.CDS.2126 or ERR2230076.contigs.RAST.CDS.2481 or ERR2230076.contigs.RAST.CDS.2144 or ERR2230076.contigs.RAST.CDS.2149 or ERR2230076.contigs.RAST.CDS.1362 or ERR2230076.contigs.RAST.CDS.1227 or ERR2230076.contigs.RAST.CDS.2142 or ERR2230076.contigs.RAST.CDS.1364 or ERR2230076.contigs.RAST.CDS.1385 or ERR2230076.contigs.RAST.CDS.2128 or ERR2230076.contigs.RAST.CDS.2151 or ERR2230076.contigs.RAST.CDS.527 or ERR2230076.contigs.RAST.CDS.2479 or ERR2230076.contigs.RAST.CDS.2150 or ERR2230076.contigs.RAST.CDS.1384 or ERR2230076.contigs.RAST.CDS.2480 or ERR2230076.contigs.RAST.CDS.2145 or ERR2230076.contigs.RAST.CDS.1363 or ERR2230076.contigs.RAST.CDS.520 or ERR2230076.contigs.RAST.CDS.2127 or ERR2230076.contigs.RAST.CDS.2125 or ERR2230076.contigs.RAST.CDS.522 or ERR2230076.contigs.RAST.CDS.519 or ERR2230076.contigs.RAST.CDS.2153 or ERR2230076.contigs.RAST.CDS.2482 or ERR2230076.contigs.RAST.CDS.781 or ERR2230076.contigs.RAST.CDS.1360 or ERR2230076.contigs.RAST.CDS.2146.
- ATP [cytoplasm] + Glycyl-L-methionine [extracellular] + Water [cytoplasm] => ADP [cytoplasm] + Glycyl-L-methionine [cytoplasm] + proton [cytoplasm] + hydrogenphosphate [cytoplasm]. Glycyl-L-methionine transport via ABC system, encoded by ERR2230076.contigs.RAST.CDS.2481 or ERR2230076.contigs.RAST.CDS.2144 or ERR2230076.contigs.RAST.CDS.2126 or ERR2230076.contigs.RAST.CDS.2149 or ERR2230076.contigs.RAST.CDS.1362 or ERR2230076.contigs.RAST.CDS.1227 or ERR2230076.contigs.RAST.CDS.2151 or ERR2230076.contigs.RAST.CDS.527 or ERR2230076.contigs.RAST.CDS.2479 or ERR2230076.contigs.RAST.CDS.1364 or ERR2230076.contigs.RAST.CDS.2142 or ERR2230076.contigs.RAST.CDS.1385 or ERR2230076.contigs.RAST.CDS.2128 or ERR2230076.contigs.RAST.CDS.2150 or ERR2230076.contigs.RAST.CDS.1384 or ERR2230076.contigs.RAST.CDS.2480 or ERR2230076.contigs.RAST.CDS.2145 or ERR2230076.contigs.RAST.CDS.1363 or ERR2230076.contigs.RAST.CDS.520 or ERR2230076.contigs.RAST.CDS.2127 or ERR2230076.contigs.RAST.CDS.781 or ERR2230076.contigs.RAST.CDS.1360 or ERR2230076.contigs.RAST.CDS.2146 or ERR2230076.contigs.RAST.CDS.2125 or ERR2230076.contigs.RAST.CDS.522 or ERR2230076.contigs.RAST.CDS.519 or ERR2230076.contigs.RAST.CDS.2482 or ERR2230076.contigs.RAST.CDS.2153.
- ATP [cytoplasm] + Glycylphenylalanine [extracellular] + Water [cytoplasm] => ADP [cytoplasm] + Glycylphenylalanine [cytoplasm] + proton [cytoplasm] + hydrogenphosphate [cytoplasm]. Glycyl-L-phenylalanine transport via ABC system, encoded by ERR2230076.contigs.RAST.CDS.2149 or ERR2230076.contigs.RAST.CDS.2126 or ERR2230076.contigs.RAST.CDS.2481 or ERR2230076.contigs.RAST.CDS.2144 or ERR2230076.contigs.RAST.CDS.1227 or ERR2230076.contigs.RAST.CDS.1362 or ERR2230076.contigs.RAST.CDS.2479 or ERR2230076.contigs.RAST.CDS.2151 or ERR2230076.contigs.RAST.CDS.527 or ERR2230076.contigs.RAST.CDS.2128 or ERR2230076.contigs.RAST.CDS.1385 or ERR2230076.contigs.RAST.CDS.2142 or ERR2230076.contigs.RAST.CDS.1364 or ERR2230076.contigs.RAST.CDS.520 or ERR2230076.contigs.RAST.CDS.2127 or ERR2230076.contigs.RAST.CDS.2150 or ERR2230076.contigs.RAST.CDS.1363 or ERR2230076.contigs.RAST.CDS.2145 or ERR2230076.contigs.RAST.CDS.2480 or ERR2230076.contigs.RAST.CDS.1384 or ERR2230076.contigs.RAST.CDS.2146 or ERR2230076.contigs.RAST.CDS.781 or ERR2230076.contigs.RAST.CDS.1360 or ERR2230076.contigs.RAST.CDS.522 or ERR2230076.contigs.RAST.CDS.519 or ERR2230076.contigs.RAST.CDS.2153 or ERR2230076.contigs.RAST.CDS.2482 or ERR2230076.contigs.RAST.CDS.2125.
- ATP [cytoplasm] + Glycylproline [extracellular] + Water [cytoplasm] => ADP [cytoplasm] + Glycylproline [cytoplasm] + proton [cytoplasm] + hydrogenphosphate [cytoplasm]. Glycyl-L-proline transport via ABC system, encoded by ERR2230076.contigs.RAST.CDS.1362 or ERR2230076.contigs.RAST.CDS.1227 or ERR2230076.contigs.RAST.CDS.2126 or ERR2230076.contigs.RAST.CDS.2481 or ERR2230076.contigs.RAST.CDS.2144 or ERR2230076.contigs.RAST.CDS.2149 or ERR2230076.contigs.RAST.CDS.2128 or ERR2230076.contigs.RAST.CDS.1385 or ERR2230076.contigs.RAST.CDS.2142 or ERR2230076.contigs.RAST.CDS.1364 or ERR2230076.contigs.RAST.CDS.2479 or ERR2230076.contigs.RAST.CDS.527 or ERR2230076.contigs.RAST.CDS.2151 or ERR2230076.contigs.RAST.CDS.1363 or ERR2230076.contigs.RAST.CDS.2480 or ERR2230076.contigs.RAST.CDS.2145 or ERR2230076.contigs.RAST.CDS.1384 or ERR2230076.contigs.RAST.CDS.2150 or ERR2230076.contigs.RAST.CDS.2127 or ERR2230076.contigs.RAST.CDS.520 or ERR2230076.contigs.RAST.CDS.2146 or ERR2230076.contigs.RAST.CDS.781 or ERR2230076.contigs.RAST.CDS.1360 or ERR2230076.contigs.RAST.CDS.519 or ERR2230076.contigs.RAST.CDS.522 or ERR2230076.contigs.RAST.CDS.2153 or ERR2230076.contigs.RAST.CDS.2482 or ERR2230076.contigs.RAST.CDS.2125.
- ATP [cytoplasm] + Glycyl-L-tyrosine [extracellular] + Water [cytoplasm] => ADP [cytoplasm] + Glycyl-L-tyrosine [cytoplasm] + proton [cytoplasm] + hydrogenphosphate [cytoplasm]. Glycyl-L-tyrosine transport via ABC system, encoded by ERR2230076.contigs.RAST.CDS.1362 or ERR2230076.contigs.RAST.CDS.1227 or ERR2230076.contigs.RAST.CDS.2481 or ERR2230076.contigs.RAST.CDS.2144 or ERR2230076.contigs.RAST.CDS.2126 or ERR2230076.contigs.RAST.CDS.2149 or ERR2230076.contigs.RAST.CDS.2479 or ERR2230076.contigs.RAST.CDS.527 or ERR2230076.contigs.RAST.CDS.2151 or ERR2230076.contigs.RAST.CDS.2128 or ERR2230076.contigs.RAST.CDS.1385 or ERR2230076.contigs.RAST.CDS.1364 or ERR2230076.contigs.RAST.CDS.2142 or ERR2230076.contigs.RAST.CDS.520 or ERR2230076.contigs.RAST.CDS.2127 or ERR2230076.contigs.RAST.CDS.2150 or ERR2230076.contigs.RAST.CDS.1363 or ERR2230076.contigs.RAST.CDS.1384 or ERR2230076.contigs.RAST.CDS.2480 or ERR2230076.contigs.RAST.CDS.2145 or ERR2230076.contigs.RAST.CDS.2125 or ERR2230076.contigs.RAST.CDS.2482 or ERR2230076.contigs.RAST.CDS.2153 or ERR2230076.contigs.RAST.CDS.519 or ERR2230076.contigs.RAST.CDS.522 or ERR2230076.contigs.RAST.CDS.1360 or ERR2230076.contigs.RAST.CDS.781 or ERR2230076.contigs.RAST.CDS.2146.
- Water [extracellular] <=> Water [cytoplasm]. H2O Transport via Diffusion, no gene assigned.
- ATP [cytoplasm] + Water [cytoplasm] + Protoheme [extracellular] => ADP [cytoplasm] + proton [cytoplasm] + Protoheme [cytoplasm] + hydrogenphosphate [cytoplasm]. Heme transport via ABC system (EC 3.6.3.41), no gene assigned.
- ATP [cytoplasm] + Water [cytoplasm] + Hg2+ [cytoplasm] => ADP [cytoplasm] + proton [cytoplasm] + Hg2+ [extracellular] + hydrogenphosphate [cytoplasm]. Mercury (Hg+2) ABC transporter, encoded by ERR2230076.contigs.RAST.CDS.458 or ERR2230076.contigs.RAST.CDS.1847 or ERR2230076.contigs.RAST.CDS.1188 or ERR2230076.contigs.RAST.CDS.1175.
- ATP [cytoplasm] + Water [cytoplasm] + L-histidine [extracellular] => ADP [cytoplasm] + proton [cytoplasm] + L-histidine [cytoplasm] + hydrogenphosphate [cytoplasm]. L-histidine transport via ABC system (EC 3.6.3.21), encoded by ERR2230076.contigs.RAST.CDS.120.
- ATP [cytoplasm] + Water [cytoplasm] + L-isoleucine [extracellular] => ADP [cytoplasm] + proton [cytoplasm] + L-isoleucine [cytoplasm] + hydrogenphosphate [cytoplasm]. L-isoleucine transport via ABC system, encoded by ERR2230076.contigs.RAST.CDS.3031 or ERR2230076.contigs.RAST.CDS.1931 or ERR2230076.contigs.RAST.CDS.3035 or ERR2230076.contigs.RAST.CDS.1935 or ERR2230076.contigs.RAST.CDS.1933 or ERR2230076.contigs.RAST.CDS.3033 or ERR2230076.contigs.RAST.CDS.3032 or ERR2230076.contigs.RAST.CDS.1932 or ERR2230076.contigs.RAST.CDS.3034 or ERR2230076.contigs.RAST.CDS.1934.
- ATP [cytoplasm] + Water [cytoplasm] + L-leucine [extracellular] => ADP [cytoplasm] + proton [cytoplasm] + L-leucine [cytoplasm] + hydrogenphosphate [cytoplasm]. L-leucine transport via ABC system, encoded by ERR2230076.contigs.RAST.CDS.1931 or ERR2230076.contigs.RAST.CDS.3031 or ERR2230076.contigs.RAST.CDS.1935 or ERR2230076.contigs.RAST.CDS.3035 or ERR2230076.contigs.RAST.CDS.1933 or ERR2230076.contigs.RAST.CDS.3033 or ERR2230076.contigs.RAST.CDS.1932 or ERR2230076.contigs.RAST.CDS.3032 or ERR2230076.contigs.RAST.CDS.1934 or ERR2230076.contigs.RAST.CDS.3034.
- proton [extracellular] + L-lysine [cytoplasm] <=> proton [cytoplasm] + L-lysine [extracellular]. L-lysine transport out via proton antiport reversible, encoded by ERR2230076.contigs.RAST.CDS.1551.
- ATP [cytoplasm] + Water [cytoplasm] + Maltohexaose [extracellular] => ADP [cytoplasm] + proton [cytoplasm] + Maltohexaose [cytoplasm] + hydrogenphosphate [cytoplasm]. maltohexaose transport via ABC system, encoded by ERR2230076.contigs.RAST.CDS.171 or ERR2230076.contigs.RAST.CDS.2197 or ERR2230076.contigs.RAST.CDS.3198 or ERR2230076.contigs.RAST.CDS.172.
- ATP [cytoplasm] + Water [cytoplasm] + maltotriose [extracellular] => ADP [cytoplasm] + proton [cytoplasm] + maltotriose [cytoplasm] + hydrogenphosphate [cytoplasm]. Maltotriose transport via ABC system (EC 3.6.3), encoded by unknown gene and (ERR2230076.contigs.RAST.CDS.3198 or ERR2230076.contigs.RAST.CDS.2197 or ERR2230076.contigs.RAST.CDS.172) and ERR2230076.contigs.RAST.CDS.171 and unknown gene.
- ATP [cytoplasm] + Water [cytoplasm] + Maltose [extracellular] => ADP [cytoplasm] + proton [cytoplasm] + Maltose [cytoplasm] + hydrogenphosphate [cytoplasm]. maltose transport via ABC system (EC 3.6.3.19), encoded by ((ERR2230076.contigs.RAST.CDS.2996 or ERR2230076.contigs.RAST.CDS.1761 or ERR2230076.contigs.RAST.CDS.2570) and (ERR2230076.contigs.RAST.CDS.2569 or ERR2230076.contigs.RAST.CDS.1760 or ERR2230076.contigs.RAST.CDS.2997) and ERR2230076.contigs.RAST.CDS.2417) or ERR2230076.contigs.RAST.CDS.1006 or ((ERR2230076.contigs.RAST.CDS.172 or ERR2230076.contigs.RAST.CDS.3198 or ERR2230076.contigs.RAST.CDS.2197) and ERR2230076.contigs.RAST.CDS.171 and unknown gene).
- Maltose [extracellular] + Phosphoenolpyruvate [cytoplasm] => Maltose 6-phosphate [cytoplasm] + Pyruvate [cytoplasm]. maltose transport via PEP:Pyr PTS, encoded by unknown genes and ERR2230076.contigs.RAST.CDS.2466 and unknown gene.
- D-Mannose [extracellular] + Phosphoenolpyruvate [cytoplasm] => D-Mannose 6-phosphate [cytoplasm] + Pyruvate [cytoplasm]. D-mannose transport via PEP:Pyr PTS, encoded by unknown genes and ERR2230076.contigs.RAST.CDS.2466.
- ATP [cytoplasm] + Water [cytoplasm] + L-methionyl-L-alanine [extracellular] => ADP [cytoplasm] + proton [cytoplasm] + L-methionyl-L-alanine [cytoplasm] + hydrogenphosphate [cytoplasm]. L-methionyl-L-alanine transport via ABC system, encoded by ERR2230076.contigs.RAST.CDS.2149 or ERR2230076.contigs.RAST.CDS.2144 or ERR2230076.contigs.RAST.CDS.2481 or ERR2230076.contigs.RAST.CDS.2126 or ERR2230076.contigs.RAST.CDS.1227 or ERR2230076.contigs.RAST.CDS.1362 or ERR2230076.contigs.RAST.CDS.2151 or ERR2230076.contigs.RAST.CDS.527 or ERR2230076.contigs.RAST.CDS.2479 or ERR2230076.contigs.RAST.CDS.1385 or ERR2230076.contigs.RAST.CDS.2142 or ERR2230076.contigs.RAST.CDS.1364 or ERR2230076.contigs.RAST.CDS.2128 or ERR2230076.contigs.RAST.CDS.520 or ERR2230076.contigs.RAST.CDS.2127 or ERR2230076.contigs.RAST.CDS.2150 or ERR2230076.contigs.RAST.CDS.1363 or ERR2230076.contigs.RAST.CDS.2480 or ERR2230076.contigs.RAST.CDS.2145 or ERR2230076.contigs.RAST.CDS.1384 or ERR2230076.contigs.RAST.CDS.2482 or ERR2230076.contigs.RAST.CDS.2153 or ERR2230076.contigs.RAST.CDS.519 or ERR2230076.contigs.RAST.CDS.522 or ERR2230076.contigs.RAST.CDS.2125 or ERR2230076.contigs.RAST.CDS.2146 or ERR2230076.contigs.RAST.CDS.1360 or ERR2230076.contigs.RAST.CDS.781.
- ATP [cytoplasm] + Water [cytoplasm] + D-Methionine [extracellular] => ADP [cytoplasm] + proton [cytoplasm] + D-Methionine [cytoplasm] + hydrogenphosphate [cytoplasm]. D-methionine transport via ABC system, encoded by unknown gene and ERR2230076.contigs.RAST.CDS.3179 and ERR2230076.contigs.RAST.CDS.3176.
- ATP [cytoplasm] + Water [cytoplasm] + L-Methionine Sulfoxide [extracellular] => ADP [cytoplasm] + proton [cytoplasm] + L-Methionine Sulfoxide [cytoplasm] + hydrogenphosphate [cytoplasm]. L-methionine S-oxide transport via ABC system, encoded by unknown gene and ERR2230076.contigs.RAST.CDS.3176 and ERR2230076.contigs.RAST.CDS.3179.
- ATP [cytoplasm] + Water [cytoplasm] + L-methionine-R-sulfoxide [extracellular] => ADP [cytoplasm] + proton [cytoplasm] + L-methionine-R-sulfoxide [cytoplasm] + hydrogenphosphate [cytoplasm]. L-methionine R-oxide transport via ABC system, encoded by ERR2230076.contigs.RAST.CDS.3176 and ERR2230076.contigs.RAST.CDS.3179 and unknown gene.
- ATP [cytoplasm] + Water [cytoplasm] + L-methionine [extracellular] => ADP [cytoplasm] + proton [cytoplasm] + L-methionine [cytoplasm] + hydrogenphosphate [cytoplasm]. L-methionine transport via ABC system, encoded by ERR2230076.contigs.RAST.CDS.3179 and ERR2230076.contigs.RAST.CDS.3176 and unknown gene.
- Menaquinone 7 [extracellular] => Menaquinone 7 [cytoplasm]. Menaquinone secretion (menaquinone 7), no gene assigned.
- D-Mannitol [extracellular] + Phosphoenolpyruvate [cytoplasm] => D-Mannitol 1-phosphate [cytoplasm] + Pyruvate [cytoplasm]. mannitol transport via PEP:Pyr PTS, encoded by unknown genes and ERR2230076.contigs.RAST.CDS.2466.
- proton [extracellular] + Mn2+ [extracellular] => proton [cytoplasm] + Mn2+ [cytoplasm]. manganese transport in via proton symport, no gene assigned.
- ATP [cytoplasm] + Water [cytoplasm] + Molybdate [extracellular] => ADP [cytoplasm] + proton [cytoplasm] + Molybdate [cytoplasm] + hydrogenphosphate [cytoplasm]. molybdate transport via ABC system (EC 3.6.3.29), encoded by ERR2230076.contigs.RAST.CDS.2439.
- proton [cytoplasm] + Nicotinate [cytoplasm] <=> proton [extracellular] + Nicotinate [extracellular]. Nicotinic acid transport by proton symport reversible, no gene assigned.
- proton [extracellular] + Sodium [cytoplasm] <=> proton [cytoplasm] + Sodium [extracellular]. Sodium Proton Antiporter (H:Na Is 1:1), encoded by ERR2230076.contigs.RAST.CDS.85 or ERR2230076.contigs.RAST.CDS.84 or ((ERR2230076.contigs.RAST.CDS.84 or ERR2230076.contigs.RAST.CDS.85) and unknown gene).
- Ammonium [extracellular] <=> Ammonium [cytoplasm]. Transport of Ammonium ion (EC 3.2.1.18), no gene assigned.
- ATP [cytoplasm] + Water [cytoplasm] + Nitrate [extracellular] => ADP [cytoplasm] + proton [cytoplasm] + Nitrate [cytoplasm] + hydrogenphosphate [cytoplasm]. nitrate transport via ABC system, encoded by ERR2230076.contigs.RAST.CDS.1730.
- O2 [extracellular] => O2 [cytoplasm]. O2 transport in via diffusion, no gene assigned.
- ATP [cytoplasm] + Water [cytoplasm] + Lead [cytoplasm] => ADP [cytoplasm] + proton [cytoplasm] + Lead [extracellular] + hydrogenphosphate [cytoplasm]. Lead (Pb+2) ABC transporter, encoded by ERR2230076.contigs.RAST.CDS.458 or ERR2230076.contigs.RAST.CDS.1175 or ERR2230076.contigs.RAST.CDS.1847 or ERR2230076.contigs.RAST.CDS.1188.
- proton [extracellular] + L-phenylalanine [extracellular] <=> proton [cytoplasm] + L-phenylalanine [cytoplasm]. L-phenylalanine reversible transport via proton symport, no gene assigned.
- ATP [cytoplasm] + Water [cytoplasm] + hydrogenphosphate [extracellular] => ADP [cytoplasm] + proton [cytoplasm] + 2 hydrogenphosphate [cytoplasm]. phosphate transport via ABC system (EC 3.6.3.27), encoded by ERR2230076.contigs.RAST.CDS.3126 and ERR2230076.contigs.RAST.CDS.3125 and ERR2230076.contigs.RAST.CDS.3124 and ERR2230076.contigs.RAST.CDS.3127.
- 3 Sodium [extracellular] + hydrogenphosphate [extracellular] => 3 Sodium [cytoplasm] + hydrogenphosphate [cytoplasm]. PIt7ir, encoded by ERR2230076.contigs.RAST.CDS.332 or ERR2230076.contigs.RAST.CDS.3122.
- Sodium [extracellular] + (R)-Pantothenate [extracellular] => Sodium [cytoplasm] + (R)-Pantothenate [cytoplasm]. Pantothenate sodium symporter, no gene assigned.
- ATP [cytoplasm] + Water [cytoplasm] + Putrescine [extracellular] => ADP [cytoplasm] + proton [cytoplasm] + hydrogenphosphate [cytoplasm] + Putrescine [cytoplasm]. Putrescine-ABC transport (EC 3.6.3.31), encoded by unknown gene and ERR2230076.contigs.RAST.CDS.2839 and unknown genes and ERR2230076.contigs.RAST.CDS.2840 and ERR2230076.contigs.RAST.CDS.2838.
- proton [extracellular] + Riboflavin [extracellular] <=> proton [cytoplasm] + Riboflavin [cytoplasm]. riboflavin transport in via proton symport reversible, encoded by ERR2230076.contigs.RAST.CDS.1998.
- Phosphoenolpyruvate [cytoplasm] + Salicin [extracellular] => Pyruvate [cytoplasm] + Salicin 6-phosphate [cytoplasm]. salicin transport via PEP:Pyr PTS, encoded by ERR2230076.contigs.RAST.CDS.2466 and unknown genes.
- Phosphoenolpyruvate [cytoplasm] + D-glucitol [extracellular] => Pyruvate [cytoplasm] + D-Sorbitol 6-phosphate [cytoplasm]. D sorbitol transport via PEPPyr PTS, encoded by ERR2230076.contigs.RAST.CDS.2466 and unknown genes.
- proton [extracellular] + sulfate [extracellular] <=> proton [cytoplasm] + sulfate [cytoplasm]. sulfate transport in via proton symport, no gene assigned.
- ATP [cytoplasm] + Water [cytoplasm] + Spermidine [extracellular] => ADP [cytoplasm] + proton [cytoplasm] + hydrogenphosphate [cytoplasm] + Spermidine [cytoplasm]. spermidine transport via ABC system (EC 3.6.3.31), encoded by ERR2230076.contigs.RAST.CDS.2840 and ERR2230076.contigs.RAST.CDS.2838 and ERR2230076.contigs.RAST.CDS.2839 and unknown genes.
- Succinate [cytoplasm] <=> Succinate [extracellular]. Succinate transport via diffusion, no gene assigned.
- Phosphoenolpyruvate [cytoplasm] + Sucrose [extracellular] => Pyruvate [cytoplasm] + Sucrose 6-phosphate [cytoplasm]. sucrose transport via PEP:Pyr PTS (EC 2.7.1.69), encoded by ERR2230076.contigs.RAST.CDS.2466 and unknown genes.
- ATP [cytoplasm] + Water [cytoplasm] + Taurine [extracellular] => ADP [cytoplasm] + proton [cytoplasm] + hydrogenphosphate [cytoplasm] + Taurine [cytoplasm]. taurine transport via ABC system (EC 3.6.3.36), encoded by ERR2230076.contigs.RAST.CDS.1730.
- proton [extracellular] + Thymidine [extracellular] <=> proton [cytoplasm] + Thymidine [cytoplasm]. Thymidine Transport in via Proton Symport Reversible, no gene assigned.
- proton [cytoplasm] + Thiamin [extracellular] <=> proton [extracellular] + Thiamin [cytoplasm]. Thiamine Transport in via Proton Antiport, no gene assigned.
- proton [extracellular] + L-threonine [extracellular] <=> proton [cytoplasm] + L-threonine [cytoplasm]. L-threonine reversible transport via proton symport, no gene assigned.
- Phosphoenolpyruvate [cytoplasm] + Trehalose [extracellular] => Pyruvate [cytoplasm] + alpha,alpha-Trehalose 6-phosphate [cytoplasm]. trehalose transport via PEP:Pyr PTS (EC 2.7.1.69), encoded by unknown gene and ERR2230076.contigs.RAST.CDS.2466 and unknown genes.
- proton [extracellular] + L-tyrosine [extracellular] <=> proton [cytoplasm] + L-tyrosine [cytoplasm]. L-tyrosine reversible transport via proton symport, no gene assigned.
- proton [extracellular] + uracil [extracellular] <=> proton [cytoplasm] + uracil [cytoplasm]. uracil transport in via proton symport reversible, encoded by ERR2230076.contigs.RAST.CDS.2492.
- ATP [cytoplasm] + Water [cytoplasm] + L-valine [extracellular] => ADP [cytoplasm] + proton [cytoplasm] + hydrogenphosphate [cytoplasm] + L-valine [cytoplasm]. L-valine transport via ABC system, encoded by ERR2230076.contigs.RAST.CDS.3031 or ERR2230076.contigs.RAST.CDS.1931 or ERR2230076.contigs.RAST.CDS.1935 or ERR2230076.contigs.RAST.CDS.3035 or ERR2230076.contigs.RAST.CDS.1933 or ERR2230076.contigs.RAST.CDS.3033 or ERR2230076.contigs.RAST.CDS.3032 or ERR2230076.contigs.RAST.CDS.1932 or ERR2230076.contigs.RAST.CDS.3034 or ERR2230076.contigs.RAST.CDS.1934.
- aldehydo-D-xylose [extracellular] <=> aldehydo-D-xylose [cytoplasm]. D-Xylose Reversible Transport, encoded by ERR2230076.contigs.RAST.CDS.624.
- L-glutamate [extracellular] + Sodium [extracellular] => L-glutamate [cytoplasm] + Sodium [cytoplasm]. Major Facilitator (Mfs) Tcdb:2.A.18.6.3, encoded by ERR2230076.contigs.RAST.CDS.1913.
- L-arginine [extracellular] + Ornithine [cytoplasm] <=> L-arginine [cytoplasm] + Ornithine [extracellular]. Y+Lat2 Utilized Transport, encoded by ERR2230076.contigs.RAST.CDS.128.
- Chloride [extracellular] <=> Chloride [cytoplasm]. Major Facilitator(MFS) TCDB:2.A.1.14.6, no gene assigned.
- ATP [cytoplasm] + Cu2+ [extracellular] + Water [cytoplasm] => ADP [cytoplasm] + Cu2+ [cytoplasm] + proton [cytoplasm] + hydrogenphosphate [cytoplasm]. Copper transport via ABC system (EC 3.6.3.4), encoded by ERR2230076.contigs.RAST.CDS.1847 or ERR2230076.contigs.RAST.CDS.1188 or ERR2230076.contigs.RAST.CDS.1175 or ERR2230076.contigs.RAST.CDS.458.
- ATP [cytoplasm] + Cu2+ [cytoplasm] + Water [cytoplasm] => ADP [cytoplasm] + Cu2+ [extracellular] + proton [cytoplasm] + hydrogenphosphate [cytoplasm]. Copper export via ATPase (EC 3.6.3, 3.6.3.4), encoded by ERR2230076.contigs.RAST.CDS.1847 or ERR2230076.contigs.RAST.CDS.1175 or ERR2230076.contigs.RAST.CDS.1188 or ERR2230076.contigs.RAST.CDS.458.
- ATP [cytoplasm] + Water [cytoplasm] + magnesium [extracellular] => ADP [cytoplasm] + proton [cytoplasm] + magnesium [cytoplasm] + hydrogenphosphate [cytoplasm]. magnesium transport via ABC system (EC 3.6.3.2), no gene assigned.
- magnesium [cytoplasm] <=> magnesium [extracellular]. magnesium transport in/out via permease (no H+), encoded by ERR2230076.contigs.RAST.CDS.3409 or ERR2230076.contigs.RAST.CDS.3115.
- ATP [cytoplasm] + Water [cytoplasm] + D-ribose [cytoplasm] => ADP [cytoplasm] + proton [cytoplasm] + hydrogenphosphate [cytoplasm] + D-ribose [extracellular]. D-ribose transport out via ABC system, encoded by ERR2230076.contigs.RAST.CDS.2631 and (ERR2230076.contigs.RAST.CDS.315 or ERR2230076.contigs.RAST.CDS.2632) and (ERR2230076.contigs.RAST.CDS.2628 or ERR2230076.contigs.RAST.CDS.2633) and unknown gene.
- ATP [cytoplasm] + Water [cytoplasm] + D-ribose [extracellular] => ADP [cytoplasm] + proton [cytoplasm] + hydrogenphosphate [cytoplasm] + D-ribose [cytoplasm]. D-ribose transport via ABC system (EC 3.6.3.17), encoded by ERR2230076.contigs.RAST.CDS.2631 and (ERR2230076.contigs.RAST.CDS.2632 or ERR2230076.contigs.RAST.CDS.315) and (ERR2230076.contigs.RAST.CDS.2628 or ERR2230076.contigs.RAST.CDS.2633) and unknown gene.

Subsystem: Transport, extracellular